glutathione-mediated detoxification II in Thalassiosira pseudonana
Subsystem of phaeogem Thalassiosira pseudonana, a genome-scale metabolic model of Thalassiosira pseudonana. It holds 4 reactions and 40 genes.

1. GSHTRAN-RXN
   glutathione + RX → a glutathione-S-conjugate + Halide  (cytosol)
   Genes: (THAPSDRAFT_268773) or (THAPSDRAFT_19639) or (THAPSDRAFT_24965) or (THAPSDRAFT_1754) or (THAPSDRAFT_5852 and THAPSDRAFT_1051) or (THAPSDRAFT_261387) or (THAPSDRAFT_270295 and THAPSDRAFT_270291) or (THAPSDRAFT_269866) or (THAPSDRAFT_23834 and THAPSDRAFT_20404 and THAPSDRAFT_1696) or (THAPSDRAFT_264121) or (THAPSDRAFT_264365) or (THAPSDRAFT_268449) or (THAPS_23356) or (THAPSDRAFT_19662) or (THAPSDRAFT_26191) or (THAPSDRAFT_656) or (THAPSDRAFT_37607) or (THAPSDRAFT_3149 and THAPSDRAFT_bd1837) or (THAPSDRAFT_8861) or (THAPSDRAFT_4755) or (THAPSDRAFT_38449) or (THAPSDRAFT_bd718) or (THAPSDRAFT_33717)

2. RXN-6641
   a glutathione-S-conjugate + H2O → an (L-cysteinylglycine)-S-conjugate + L-glutamate  (cytosol)
   Genes: (THAPSDRAFT_262573) or (THAPSDRAFT_264759 and THAPSDRAFT_263836 and THAPSDRAFT_262573)

3. TRANS-RXN-358
   a glutathione-S-conjugate [cytosol] + ATP [cytosol] + H2O [cytosol] → a glutathione-S-conjugate [extracellular] + ADP [cytosol] + phosphate [cytosol] + H+ [cytosol]
   Genes: (THAPSDRAFT_bd789) or (THAPSDRAFT_bd790) or (THAPS_7202)

4. cystathionine beta-lyase
   an L-cysteine-S-conjugate + H2O → a thiol + pyruvate + ammonium  (cytosol)
   Genes: (THAPSDRAFT_11341) or (THAPSDRAFT_460) or (THAPSDRAFT_27811) or (THAPSDRAFT_269520) or (THAPSDRAFT_11993) or (THAPSDRAFT_9830)

Genes: THAPSDRAFT_268773, THAPSDRAFT_19639, THAPSDRAFT_24965, THAPSDRAFT_1754, THAPSDRAFT_5852, THAPSDRAFT_1051, THAPSDRAFT_261387, THAPSDRAFT_270295, THAPSDRAFT_270291, THAPSDRAFT_269866, THAPSDRAFT_23834, THAPSDRAFT_20404, THAPSDRAFT_1696, THAPSDRAFT_264121, THAPSDRAFT_264365, THAPSDRAFT_268449, THAPS_23356, THAPSDRAFT_19662, THAPSDRAFT_26191, THAPSDRAFT_656, THAPSDRAFT_37607, THAPSDRAFT_3149, THAPSDRAFT_bd1837, THAPSDRAFT_8861, THAPSDRAFT_4755, THAPSDRAFT_38449, THAPSDRAFT_bd718, THAPSDRAFT_33717, THAPSDRAFT_262573, THAPSDRAFT_264759, THAPSDRAFT_263836, THAPSDRAFT_11341, THAPSDRAFT_460, THAPSDRAFT_27811, THAPSDRAFT_269520, THAPSDRAFT_11993, THAPSDRAFT_9830, THAPSDRAFT_bd789, THAPSDRAFT_bd790, THAPS_7202